One subsystem of matlab_r5 (LabFisUFV/lista-GEM), a genome-scale metabolic model of Yarrowia lipolytica CLIB122: 7 reactions and 2 genes.

1. decane transport e--c
   decane [extracellular] <-> decane [cytoplasm]
   Genes: YALI0B02544g or YALI0C20265g
   Note: Manual curation from iYali4

2. hexadecane transport e--c
   hexadecane [extracellular] <-> hexadecane [cytoplasm]
   Genes: YALI0B02544g or YALI0C20265g
   Note: Manual curation from iYali4

3. isocitrate transport
   isocitrate [extracellular] <-> isocitrate [cytoplasm]
   Note: Manual curation from iYali4

4. octadecenoate (n-C18:1) transport
   linoleate [extracellular] <-> linoleate [cytoplasm]
   Note: Manual curation from iYali4

5. dodecane transport e--c
   dodecane [extracellular] <-> dodecane [cytoplasm]
   Genes: YALI0B02544g or YALI0C20265g
   Note: Manual curation from iYali4

6. erythritol transport extracellular
   erythritol [cytoplasm] <-> erythritol [extracellular]
   Note: Manual curation from iYali4

7. mannitol transport extracellular
   D-mannitol [cytoplasm] <-> D-mannitol [extracellular]
   Note: Manual curation from iYali4

Subsystem: Transport, extracellular